One subsystem of AGORA2 Escherichia coli KTE113, a genome-scale metabolic model of Escherichia coli KTE113, version 2.01: 3 reactions and 5 genes.

1. 3alpha,7alpha,24-trihydroxy-5beta-cholestanoyl-CoA oxidoreductase (NAD)
   25(S)-trihydroxycoprostanoyl-CoA + NAD+ <=> 3a,7a-Dihydroxy-5b-24-oxocholestanoyl-CoA + H+ + NADH  (cytosol)
   Genes: WIE_RS10190 or WIE_RS02490

2. 11-Deoxycorticosterone ketol-isomerase
   11-deoxycorticosterone <=> 20-Hydroxy-3-oxopregn-4-en-21-al  (cytosol)
   Genes: WP_000724161.1 or WIE_RS08050

3. Steryl-Sulfatase, EC 3.1.6.2
   3beta-hydroxyandrost-5-en-17-one 3-sulfate(1-) + H2O => 3beta-hydroxyandrost-5-en-17-one + H+ + sulfate  (cytosol)
   Genes: WIE_RS03360
   KEGG R03404; MetaNetX MNXR104605

Subsystem: Steroid metabolism